draft (petemeng/metagenomics-best-practices): Methylglyoxal Metabolism
Organism: an organism or community that the file does not name
5 reactions and 6 genes.
The model file names no subsystems; reactions are grouped by the subsystem or pathway that their identifiers have in BiGG, VMH, KEGG or MetaCyc, so a group may be only a fragment of its pathway.

1. Lacaldehyde reductase (R-propane-1,2-diol forming), EC 1.1.1.77
   H+ + D-Lactaldehyde + Nicotinamide adenine dinucleotide - reduced <-> (R)-Propane-1,2-diol + Nicotinamide adenine dinucleotide  (cytosol)
   Genes: TRUNC_070__k141_21507_90

2. Methylglyoxal synthase, EC 4.2.3.3
   Dihydroxyacetone phosphate -> Methylglyoxal + Phosphate  (cytosol)
   Genes: none (spontaneous)

3. Aldose reductase (methylglyoxal), EC 1.1.1.-
   H+ + Methylglyoxal + Nicotinamide adenine dinucleotide phosphate - reduced -> Acetol cytosol + Nicotinamide adenine dinucleotide phosphate  (cytosol)
   Genes: TRUNC_070__k141_20443_67 or TRUNC_070__k141_3487_2

4. Lactoylglutathione lyase, EC 4.4.1.5
   Reduced glutathione + Methylglyoxal -> (R)-S-Lactoylglutathione  (cytosol)
   Genes: TRUNC_070__k141_50134_96

5. Hydroxyacylglutathione hydrolase, EC 3.1.2.6
   H2O + (R)-S-Lactoylglutathione -> Reduced glutathione + H+ + D-Lactate  (cytosol)
   Genes: TRUNC_070__k141_20443_36 or TRUNC_070__k141_26498_16

Genes: TRUNC_070__k141_20443_67, TRUNC_070__k141_3487_2, TRUNC_070__k141_20443_36, TRUNC_070__k141_26498_16, TRUNC_070__k141_21507_90, TRUNC_070__k141_50134_96